Vitamin B12 metabolism in Klebsiella pneumoniae VAKPC280
Subsystem of AGORA2 Klebsiella pneumoniae VAKPC280, a genome-scale metabolic model of Klebsiella pneumoniae VAKPC280, version 2.01. It holds 35 reactions and 28 genes.
Reactions are grouped by the subsystem they have in other AGORA2 strains.

1. Cobinamide adenyltransferase (CBIAT), EC 2.5.1.17
   ATP + Cobinamide + H+ <=> Adenosyl cobinamide + triphosphate(5-)  (cytoplasm)
   Genes: HK41_RS16720

2. adenosylcobinamide amidohydrolase (ADCOBASr), EC 3.5.1.90
   adenosyl-cobyric acid + 1-Aminopropan-2-ol <=> Adenosyl cobinamide + H2O  (cytoplasm)
   Genes: WP_002898593.1

3. Adenosyl cobinamide kinase (ADOCBIK), EC 2.7.1.156
   Adenosyl cobinamide + ATP => Adenosyl cobinamide phosphate + ADP + H+  (cytoplasm)
   Genes: HK41_RS18125 or WP_002888368.1 or WP_002912697.1 or HK41_RS15475

4. Adenosyl cobinamide phosphate guanyltransferase (ACBIPGT), EC 2.7.1.156
   Adenosyl cobinamide phosphate + GTP + H+ => Adenosine-GDP-cobinamide + Diphosphate  (cytoplasm)
   Genes: HK41_RS18125

5. Adenosylcobalamin 5-phosphate synthase (ADOCBLS), EC 3.1.3.73
   Adenosine-GDP-cobinamide + N1-(alpha-D-ribosyl)-5,6-dimethylbenzimidazole => Adenosylcobalamin + GMP + H+  (cytoplasm)
   Genes: HK41_RS24580

6. cob(I)alamin adenosyltransferase (CBLAT), EC 2.5.1.17
   ATP + Cob(I)alamin + H+ <=> Adenosylcobalamin + triphosphate(5-)  (cytoplasm)

7. Adenosyl cobinamide kinase (GTP) (ADOCBIK2), EC 2.7.1.156
   Adenosyl cobinamide + GTP => Adenosyl cobinamide phosphate + GDP + H+  (cytoplasm)
   Genes: HK41_RS18125 or WP_002888368.1 or WP_002912697.1 or HK41_RS15475

8. NADH cobIIalamin oxidoreductase (CBL2D), EC 1.16.1.4
   2 Cob(I)alamin + H+ + NAD+ <=> 2 Cob(II)alamin + NADH  (cytoplasm)
   Genes: HK41_RS17955

9. precorrin-8X methylmutase (CPC8MM), EC 5.4.1.2
   cobalt-precorrin 8 <=> Cobyrinate  (cytoplasm)
   Genes: HK41_RS18050 or HK41_RS05610

10. Cob(II)yrinate a,c-diamide synthase (glutamine-hydrolysing) (CYRDAS), EC 6.3.1.-
   2 ATP + Cobyrinate + 2 L-glutamine + H2O => 2 ADP + Cob(II)yrinate a,c diamide + 2 L-glutamate + H+ + Diphosphate  (cytoplasm)
   Genes: WP_002915727.1 or WP_004152029.1

11. cob(II)yrinic acid a,c-diamide reductase (CYRDAR), EC 1.16.8.1
   2 Cob(II)yrinate a,c diamide + NADH => 2 Cob(I)yrinate a,c diamide + H+ + NAD+  (cytoplasm)

12. cob(I)yrinic acid a,c-diamide adenosyltransferase (CYRDAAT), EC 2.5.1.17
   ATP + Cob(I)yrinate a,c diamide + H+ => Adenosyl cobyrinate diamide + triphosphate(5-)  (cytoplasm)
   Genes: HK41_RS16720

13. adenosylcobyric acid synthase (glutamine-hydrolysing) (ADCYRS), EC 6.3.5.10
   Adenosyl cobyrinate diamide + 4 ATP + 4 L-glutamine + 4 H2O => adenosyl-cobyric acid + 4 ADP + 4 L-glutamate + 4 H+ + 4 phosphate  (cytoplasm)
   Genes: HK41_RS18120

14. adenosylcobinamide-phosphate synthase (ADCPS1), EC 6.3.1.10
   adenosyl-cobyric acid + 1-Aminopropan-2-ol + ATP => Adenosyl cobinamide + ADP + H+ + phosphate  (cytoplasm)
   Genes: HK41_RS18045

15. adenosylcobinamide-phosphate synthase (ADCPS2), EC 6.3.1.10
   adenosyl-cobyric acid + D-1-Aminopropan-2-ol O-phosphate + ATP => Adenosyl cobinamide phosphate + ADP + H+ + phosphate  (cytoplasm)
   Genes: HK41_RS18045

16. Oxygen Independent coproporphyrinogen-III oxidase (CPPPGO2), EC 1.3.99.22
   2 S-Adenosyl-L-methionine + Coproporphyrinogen III => 2 CO2 + 2 5-Deoxyadenosine + 2 L-methionine + Protoporphyrinogen IX  (cytoplasm)
   Genes: HK41_RS06300

17. protoporphyrinogen oxidase (anaerobic) (PPPGO3), EC 1.3.3.4
   3 Fumarate + Protoporphyrinogen IX => Protoporphyrin + 3 Succinate  (cytoplasm)
   Genes: HK41_RS12030

18. L threonine kinase (LTHRK), EC 2.7.1.177
   ATP + L-threonine => ADP + H+ + L-Threonine O-3-phosphate  (cytoplasm)

19. threonine-phosphate decarboxylase (THRPD), EC 4.1.1.81
   H+ + L-Threonine O-3-phosphate => D-1-Aminopropan-2-ol O-phosphate + CO2  (cytoplasm)
   Genes: HK41_RS17925 or WP_002885684.1

20. precorrin-3B C17-methyltransferase (PC17M), EC 2.1.1.131
   S-Adenosyl-L-methionine + Precorrin 3B => S-Adenosyl-L-homocysteine + 3 H+ + Precorrin 4  (cytoplasm)
   Genes: HK41_RS18080

21. S adenosyl L methionine precorrin 1 C methyltransferase (P1CM)
   S-Adenosyl-L-methionine + Precorrin 1 <=> S-Adenosyl-L-homocysteine + dihydrosirohydrochlorin  (cytoplasm)
   Genes: HK41_RS03045 or HK41_RS21180

22. S adenosyl L methionine uroporphyrinogen III C methyltransferase (UPP3MT3)
   S-Adenosyl-L-methionine + Uroporphyrinogen III <=> S-Adenosyl-L-homocysteine + H+ + Precorrin 1  (cytoplasm)
   Genes: HK41_RS03045 or HK41_RS21180

23. precorrin-2 C20-methyltransferase (PC20M), EC 2.1.1.130
   S-Adenosyl-L-methionine + dihydrosirohydrochlorin => S-Adenosyl-L-homocysteine + H+ + Precorrin 3 A  (cytoplasm)
   Genes: HK41_RS18095

24. sirohydrochlorin dehydrogenase (NAD) (SHCHD2), EC 1.3.1.76, 2.1.1.107
   dihydrosirohydrochlorin + NAD+ => H+ + NADH + sirohydrochlorin  (cytoplasm)

25. sirohydrochlorin cobaltochelatase, irreversible (SHCHCC2), EC 4.99.1.3
   Co2+ + sirohydrochlorin => cobalt-precorrin 2 + H+  (cytoplasm)
   Genes: WP_002915626.1 or HK41_RS18090

26. precorrin-2 C20-methyltransferase (CPC2MT), EC 2.1.1.130
   S-Adenosyl-L-methionine + cobalt-precorrin 2 => S-Adenosyl-L-homocysteine + cobalt-precorrin 3 + H+  (cytoplasm)
   Genes: HK41_RS18095

27. precorrin-3B C17-methyltransferase (CPC3MT), EC 2.1.1.131
   S-Adenosyl-L-methionine + cobalt-precorrin 3 => S-Adenosyl-L-homocysteine + cobalt-precorrin 4  (cytoplasm)
   Genes: HK41_RS18080

28. precorrin-4 C11-methyltransferase (CPC4MT), EC 2.1.1.133
   S-Adenosyl-L-methionine + cobalt-precorrin 4 => S-Adenosyl-L-homocysteine + cobalt-precorrin 5 + H+  (cytoplasm)
   Genes: HK41_RS18070

29. precorrin-5 C1-methyltransferase (CPC5MT), EC 2.1.1.-
   S-Adenosyl-L-methionine + cobalt-precorrin 5 + H2O => Acetaldehyde + S-Adenosyl-L-homocysteine + cobalt-precorrin 6 + H+  (cytoplasm)

30. Precorrin-5 C1-methyltransferase, step 1 (CPC5MT1)
   cobalt-precorrin 5 + H2O => Acetaldehyde + Cobalt-precorrin-5b + H+  (cytoplasm)
   Genes: WP_004151091.1

31. sirohydrochlorin ferrochelatase (SHCHF), EC 2.1.1.107, 1.3.1.76, 4.99.1.4
   Fe2+ + sirohydrochlorin => 3 H+ + Siroheme  (cytoplasm)
   Genes: HK41_RS18090 or HK41_RS21180 or HK41_RS03045

32. precorrin-4 C11-methyltransferase (PC11M), EC 2.1.1.133
   S-Adenosyl-L-methionine + Precorrin 4 => S-Adenosyl-L-homocysteine + H+ + Precorrin 5  (cytoplasm)
   Genes: HK41_RS18070

33. precorrin-8X methylmutase (PC8XM), EC 5.4.1.2
   H+ + Precorrin 8 => Hydrogenobyrinate  (cytoplasm)
   Genes: HK41_RS18050 or HK41_RS05610

34. Hydrogenobyrinate  <=> Hydrogenobyrinate a,c diamide (R05224), EC 6.3.5.9, 6.3.5.11
   2 ATP + 2 L-glutamine + H2O + Hydrogenobyrinate => 2 ADP + 2 L-glutamate + H+ + Hydrogenobyrinate a,c diamide + Diphosphate  (cytoplasm)
   Genes: WP_002915727.1 or WP_004152029.1

35. alpha-ribazole 5-phosphate phosphatase (RZ5PP), EC 3.1.3.-
   N1-(5-Phospho-alpha-D-ribosyl)-5,6-dimethylbenzimidazole + H2O => phosphate + N1-(alpha-D-ribosyl)-5,6-dimethylbenzimidazole  (cytoplasm)
   Genes: HK41_RS22980 or WP_002894359.1